Pathway: Metabolic pathways - Harpia harpyja (harpy eagle) (part 7 of 12)
KEGG pathway hhar01100
Organism: Harpia harpyja (harpy eagle) (Eukaryotes > Animals > Birds > Accipitriformes)
Genes are placed on KEGG's reference pathway by orthology. The organism may not use every step.
Only part of this genome's gene assignments is listed here.

Further reactions
  Hexadecanoyl-[acp] <=> Hexadecanoic acid. Hexadecanoyl-[acp] + H2O <=> Acyl-carrier protein + Hexadecanoic acid (R01706, EC 2.3.1.85). Catalysed by fatty acid synthase, animal type: FASN.
  Hexadecanoic acid <=> Palmitoyl-CoA. Palmitoyl-CoA + H2O <=> CoA + Hexadecanoic acid (R01274, EC 3.1.2.2, 3.1.2.22). Catalysed by acyl-coenzyme A thioesterase 1/2/4: 128139579, 128139615; palmitoyl-protein thioesterase: PPT2 (128135883), PPT1 (128152696); acyl-coenzyme A thioesterase 7: ACOT7 (128144176).
  Palmitoyl-CoA + Retinol <=> CoA + Retinyl palmitate (R02367, EC 2.3.1.76). Catalysed by diacylglycerol O-acyltransferase 1: DGAT1.
  Links Retinyl palmitate and Hexadecanoic acid + Retinol. Retinyl palmitate + H2O <=> Retinol + Hexadecanoic acid (R02368, EC 3.1.1.-). Catalysed by patatin-like phospholipase domain-containing protein 4: PNPLA4 (128135229).
  Retinol <=> Retinal. Retinol + NAD+ <=> Retinal + NADH + H+ (R02124, EC 1.1.1.1, 1.1.1.105). Catalysed by S-(hydroxymethyl)glutathione dehydrogenase / alcohol dehydrogenase: 128136396; retinol dehydrogenase 16: 128152119; alcohol dehydrogenase 1/7: 128136373, 128136416; dehydrogenase/reductase SDR family member 7C: DHRS7C (128151040).
  Retinal <=> beta-Carotene. beta-Carotene + Oxygen <=> 2 Retinal (R00032, EC 1.13.11.63). Catalysed by beta-carotene 15,15'-dioxygenase: BCO1 (128146185).
  Retinal <=> Retinoate. Retinal + NAD+ + H2O <=> Retinoate + NADH + H+ (R02123, EC 1.2.1.36). Catalysed by retinal dehydrogenase: ALDH1A1 (128137529), ALDH1A2 (128150758), ALDH1A3 (128151114).
  Retinoate <=> all-trans-4-Hydroxyretinoic acid. Retinoate + [Reduced NADPH---hemoprotein reductase] + Oxygen <=> all-trans-4-Hydroxyretinoic acid + [Oxidized NADPH---hemoprotein reductase] + H2O (R08392, EC 1.14.14.1, 1.14.14.-). Catalysed by cytochrome P450 family 2 subfamily C: 128147453; cytochrome P450 family 26 subfamily A: 128147066; cytochrome P450 family 26 subfamily B: 128139012; cytochrome P450 family 26 subfamily C: 128147504.
  Retinal <=> Retinoate. Retinal + Oxygen + H2O <=> Retinoate + Hydrogen peroxide (R02125, EC 1.2.3.1). Catalysed by aldehyde oxidase: AOX1 (128143815).
  Links Retinol and Retinyl ester. Acyl-CoA + Retinol <=> CoA + Retinyl ester (R02366, EC 2.3.1.76). Catalysed by diacylglycerol O-acyltransferase 1: DGAT1.
  Links Retinyl ester and 11-cis-Retinol. Retinyl ester + H2O <=> 11-cis-Retinol + Fatty acid (R08388, EC 3.1.1.64). Catalysed by retinoid isomerohydrolase / lutein isomerase: RPE65 (128148173).
  11-cis-Retinol <=> 11-cis-Retinyl palmitate. Palmitoyl-CoA + 11-cis-Retinol <=> CoA + 11-cis-Retinyl palmitate (R08381, EC 2.3.1.76). Catalysed by diacylglycerol O-acyltransferase 1: DGAT1.
  11-cis-Retinol <=> 11-cis-Retinyl palmitate. Palmitoylphosphatidylcholine + 11-cis-Retinol <=> 11-cis-Retinyl palmitate + 2-Acyl-sn-glycero-3-phosphocholine (R08389, EC 2.3.1.135). Catalysed by phosphatidylcholine-retinol O-acyltransferase: LRAT (128137136).
  Retinol <=> Retinal. Retinol + NADP+ <=> Retinal + NADPH + H+ (R08379, EC 1.1.1.300, 1.1.1.-). Catalysed by short-chain dehydrogenase/reductase 3: DHRS3 (128143792); retinol dehydrogenase 8: RDH8 (128147577); retinol dehydrogenase 10: RDH10 (128142051); retinol dehydrogenase 12: 128139677.
  Links Retinol and Retinyl ester. Phosphatidylcholine + Retinol <=> 2-Acyl-sn-glycero-3-phosphocholine + Retinyl ester (R08387, EC 2.3.1.135). Catalysed by phosphatidylcholine-retinol O-acyltransferase: LRAT.
  CoA <=> Acyl-carrier protein. CoA + Apo-[acyl-carrier protein] <=> Adenosine 3',5'-bisphosphate + Acyl-carrier protein (R01625, EC 2.7.8.-). Catalysed by 4'-phosphopantetheinyl transferase: AASDHPPT (128153495).
  Pantetheine 4'-phosphate <=> Dephospho-CoA. Dephospho-CoA + H2O <=> Pantetheine 4'-phosphate + AMP (R03036, EC 3.6.1.9). Catalysed by ectonucleotide pyrophosphatase/phosphodiesterase family member 1/3: ENPP3 (128140504), ENPP1 (128140506).
  Acetyl-CoA <=> Malonyl-CoA. Malonyl-CoA <=> Acetyl-CoA + CO2 (R00233, EC 4.1.1.9). Catalysed by malonyl-CoA decarboxylase: MLYCD (128145735).
  Malonyl-CoA <=> Very-long-chain 3-oxoacyl-CoA. Very-long-chain acyl-CoA + Malonyl-CoA <=> Very-long-chain 3-oxoacyl-CoA + CO2 + CoA (R10825, EC 2.3.1.199). Catalysed by elongation of very long chain fatty acids protein 6: ELOVL6, ELOVL3; elongation of very long chain fatty acids protein 2: ELOVL2 (128135071); elongation of very long chain fatty acids protein 5: ELOVL5 (128152007); elongation of very long chain fatty acids protein 1: ELOVL1 (128148075); elongation of very long chain fatty acids protein 4: ELOVL4 (128139381), 128142956; elongation of very long chain fatty acids protein 7: 128136181, ELOVL7 (128137613).
  Acetoacetyl-CoA <=> Acetoacetate. Succinyl-CoA + Acetoacetate <=> Succinate + Acetoacetyl-CoA (R00410, EC 2.8.3.5). Catalysed by 3-oxoacid CoA-transferase: OXCT1 (128136821).
  Acetoacetyl-CoA <=> Acetoacetate. ATP + Acetoacetate + CoA <=> AMP + Diphosphate + Acetoacetyl-CoA (R01357, EC 6.2.1.16). Catalysed by acetoacetyl-CoA synthetase: AACS (128145934).
  Cholesterol <=> Cholesterol sulfate. Cholesterol + Sulfate <=> Cholesterol sulfate + H2O (R08941, EC 3.1.6.2). Catalysed by steryl-sulfatase: STS (128135174).
  Cholesterol <=> Cholesterol sulfate. Cholesterol + 3'-Phosphoadenylyl sulfate <=> Cholesterol sulfate + Adenosine 3',5'-bisphosphate (R08977, EC 2.8.2.2). Catalysed by alcohol sulfotransferase: 128135787, SULT2B1 (128138207).
  Cholesterol <=> 7-Dehydrocholesterol. Cholesterol + Oxygen + NADH + H+ <=> 7-Dehydrocholesterol + NAD+ + 2 H2O (R11007, EC 1.14.19.21). Catalysed by cholesterol 7-desaturase: 128154831.
  Cholesterol <=> 7-Dehydrocholesterol. Cholesterol + Oxygen + NADPH + H+ <=> 7-Dehydrocholesterol + NADP+ + 2 H2O (R11008, EC 1.14.19.21). Catalysed by cholesterol 7-desaturase: 128154831.
  3alpha,7alpha-Dihydroxy-5beta-cholestane <=> 3alpha,7alpha,12alpha-Trihydroxy-5beta-cholestane. 3alpha,7alpha-Dihydroxy-5beta-cholestane + [Reduced NADPH---hemoprotein reductase] + Oxygen <=> 3alpha,7alpha,12alpha-Trihydroxy-5beta-cholestane + [Oxidized NADPH---hemoprotein reductase] + H2O (R07204, EC 1.14.14.139). Catalysed by sterol 12-alpha-hydroxylase: 128151212.
  Episterol <=> 5,7,24(28)-Ergostatrienol. Episterol + 2 Ferrocytochrome b5 + Oxygen + 2 H+ <=> 5,7,24(28)-Ergostatrienol + 2 Ferricytochrome b5 + 2 H2O (R07505). Catalysed by Delta7-sterol 5-desaturase: SC5D.
  24-Methylenecholesterol <=> 24-epi-Campesterol. 24-Methylenecholesterol + NADPH + H+ <=> 24-epi-Campesterol + NADP+ (R11096, EC 1.3.1.-). Catalysed by Delta24-sterol reductase: DHCR24.
  beta-Alanine <=> beta-Alanyl-L-lysine. ATP + L-Lysine + beta-Alanine <=> ADP + Orthophosphate + beta-Alanyl-L-lysine (R00910, EC 6.3.2.11). Catalysed by carnosine synthase: CARNS1 (128152975).
  beta-Alanine <=> Carnosine. ATP + L-Histidine + beta-Alanine <=> ADP + Orthophosphate + Carnosine (R01164, EC 6.3.2.11). Catalysed by carnosine synthase: CARNS1.
  Carnosine <=> beta-Alanyl-N(pi)-methyl-L-histidine. S-Adenosyl-L-methionine + Carnosine <=> S-Adenosyl-L-homocysteine + beta-Alanyl-N(pi)-methyl-L-histidine (R02144, EC 2.1.1.22). Catalysed by carnosine N-methyltransferase: 128136252, CARNMT1 (128137161); carnosine N-methyltransferase: 128144471.
  beta-Alanine <=> Carnosine. Carnosine + H2O <=> beta-Alanine + L-Histidine (R01166, EC 3.4.13.18, 3.4.13.20). Catalysed by beta-Ala-His dipeptidase: CNDP1 (128142420); cytosolic nonspecific dipeptidase: CNDP2 (128142275).
  beta-Alanine + N(pi)-Methyl-L-histidine <=> beta-Alanyl-N(pi)-methyl-L-histidine. ATP + N(pi)-Methyl-L-histidine + beta-Alanine <=> ADP + Orthophosphate + beta-Alanyl-N(pi)-methyl-L-histidine (R03286, EC 6.3.2.11). Catalysed by carnosine synthase: CARNS1.
  beta-Alanine + N(pi)-Methyl-L-histidine <=> beta-Alanyl-N(pi)-methyl-L-histidine. beta-Alanyl-N(pi)-methyl-L-histidine + H2O <=> beta-Alanine + N(pi)-Methyl-L-histidine (R03288, EC 3.4.13.20). Catalysed by beta-Ala-His dipeptidase: CNDP1.
  3-Oxopropanoate <=> beta-Alanine. beta-Alanine + 2-Oxoglutarate <=> 3-Oxopropanoate + L-Glutamate (R00908, EC 2.6.1.19). Catalysed by 4-aminobutyrate aminotransferase / (S)-3-amino-2-methylpropionate transaminase: ABAT.
  Propanoyl-CoA <=> (S)-Methylmalonyl-CoA. (S)-Methylmalonyl-CoA <=> Propanoyl-CoA + CO2 (R00923, EC 4.1.1.-). Catalysed by ethylmalonyl-CoA/methylmalonyl-CoA decarboxylase: ECHDC1 (128139141).
  Methylmalonate <=> (R)-Methylmalonyl-CoA. Methylmalonate + CoA + ATP <=> (R)-Methylmalonyl-CoA + AMP + Diphosphate (R03383, EC 6.2.1.-). Catalysed by malonyl-CoA/methylmalonyl-CoA synthetase: ACSF3 (128145361).
  Propanoyl-CoA <=> 2-Methylacetoacetyl-CoA. Propanoyl-CoA + Acetyl-CoA <=> CoA + 2-Methylacetoacetyl-CoA (R00927, EC 2.3.1.16). Catalysed by acetyl-CoA acyltransferase 2: ACAA2; acetyl-CoA acyltransferase: HADHB; acetyl-CoA acyltransferase 1: ACAA1.
  Propanoyl-CoA <=> Enzyme N6-(S-propyldihydrolipoyl)lysine. Propanoyl-CoA + Enzyme N6-(dihydrolipoyl)lysine <=> CoA + Enzyme N6-(S-propyldihydrolipoyl)lysine (R10998, EC 2.3.1.168). Catalysed by 2-oxoisovalerate dehydrogenase E2 component (dihydrolipoyl transacylase): DBT.
  L-Glutamate <=> L-Glutamine. L-Glutamine + H2O <=> L-Glutamate + Ammonia (R00256, EC 3.5.1.2, 6.3.5.5). Catalysed by glutaminase: GLS (128143804); carbamoyl-phosphate synthase / aspartate carbamoyltransferase / dihydroorotase: CAD.
  2-Oxoglutaramate <=> 2-Oxoglutarate. 2-Oxoglutaramate + H2O <=> 2-Oxoglutarate + Ammonia (R00269, EC 3.5.1.3). Catalysed by omega-amidase: NIT2 (128145111).
  L-Glutamate <=> (S)-1-Pyrroline-5-carboxylate. (S)-1-Pyrroline-5-carboxylate + NAD+ + 2 H2O <=> L-Glutamate + NADH + H+ (R00707, EC 1.2.1.88). Catalysed by 1-pyrroline-5-carboxylate dehydrogenase: ALDH4A1.
  2-Oxoglutarate <=> L-Glutamate. L-Glutamate + NAD+ + H2O <=> 2-Oxoglutarate + Ammonia + NADH + H+ (R00243, EC 1.4.1.3). Catalysed by glutamate dehydrogenase (NAD(P)+): 128134359, GLUD1.
  Glycine + 2-Oxoglutarate <=> Glyoxylate + L-Glutamate. Glycine + H2O + Oxygen <=> Glyoxylate + Ammonia + Hydrogen peroxide (R00366, EC 1.4.3.3). Catalysed by D-amino-acid oxidase: DAO (128146308).
  Glyoxylate <=> Glycolate. Glycolate + NADP+ <=> Glyoxylate + NADPH + H+ (R00465, EC 1.1.1.79). Catalysed by glyoxylate/hydroxypyruvate reductase: GRHPR.
  Glyoxylate <=> (4R)-4-Hydroxy-2-oxoglutarate. (4R)-4-Hydroxy-2-oxoglutarate <=> Pyruvate + Glyoxylate (R00471, EC 4.1.3.16). Catalysed by 4-hydroxy-2-oxoglutarate aldolase: HOGA1 (128147450).
  (4R)-4-Hydroxy-2-oxoglutarate <=> L-erythro-4-Hydroxyglutamate. L-erythro-4-Hydroxyglutamate + 2-Oxoglutarate <=> (4R)-4-Hydroxy-2-oxoglutarate + L-Glutamate (R05052, EC 2.6.1.1). Catalysed by aspartate aminotransferase, cytoplasmic: GOT1; aspartate aminotransferase, mitochondrial: GOT2.
  L-erythro-4-Hydroxyglutamate <=> L-1-Pyrroline-3-hydroxy-5-carboxylate. L-1-Pyrroline-3-hydroxy-5-carboxylate + NAD+ + 2 H2O <=> L-erythro-4-Hydroxyglutamate + NADH + H+ (R04444, EC 1.2.1.88). Catalysed by 1-pyrroline-5-carboxylate dehydrogenase: ALDH4A1.
  L-erythro-4-Hydroxyglutamate <=> L-1-Pyrroline-3-hydroxy-5-carboxylate. L-1-Pyrroline-3-hydroxy-5-carboxylate + NADP+ + 2 H2O <=> L-erythro-4-Hydroxyglutamate + NADPH + H+ (R04445, EC 1.2.1.88). Catalysed by 1-pyrroline-5-carboxylate dehydrogenase: ALDH4A1.
  L-erythro-4-Hydroxyglutamate <=> L-4-Hydroxyglutamate semialdehyde. L-erythro-4-Hydroxyglutamate + NADH + H+ <=> L-4-Hydroxyglutamate semialdehyde + NAD+ + H2O (R05051, EC 1.2.1.88). Catalysed by 1-pyrroline-5-carboxylate dehydrogenase: ALDH4A1.
  L-Serine + Glyoxylate <=> Glycine + Hydroxypyruvate. L-Serine + Pyruvate <=> Hydroxypyruvate + L-Alanine (R00585, EC 2.6.1.51). Catalysed by alanine-glyoxylate transaminase / serine-glyoxylate transaminase / serine-pyruvate transaminase: AGXT.
  Pyridoxine <=> Pyridoxine phosphate. ATP + Pyridoxine <=> ADP + Pyridoxine phosphate (R01909, EC 2.7.1.35). Catalysed by pyridoxine kinase: PDXK (128144792).
  Pyridoxine <=> Pyridoxine phosphate. Pyridoxine + Orthophosphate <=> Pyridoxine phosphate + H2O (R01911, EC 3.1.3.74). Catalysed by pyridoxal phosphatase: PDXP (128143462); pyridoxal phosphate phosphatase PHOSPHO2: PHOSPHO2 (128144304).
  Hydroxypyruvate <=> 2-Hydroxy-3-oxopropanoate (R01394, EC 5.3.1.22). Catalysed by hydroxypyruvate isomerase: HYI (128148589).
  Glycine <=> L-2-Amino-3-oxobutanoic acid. Acetyl-CoA + Glycine <=> CoA + L-2-Amino-3-oxobutanoic acid (R00371, EC 2.3.1.29). Catalysed by glycine C-acetyltransferase: GCAT (128142679).
  Glycine <=> L-Threonine. L-Threonine <=> Glycine + Acetaldehyde (R00751, EC 4.1.2.48). Catalysed by threonine aldolase: 128151416.
  L-Threonine <=> L-2-Amino-3-oxobutanoic acid. L-Threonine + NAD+ <=> L-2-Amino-3-oxobutanoic acid + NADH + H+ (R01465, EC 1.1.1.103). Catalysed by threonine 3-dehydrogenase: 128152064.
  L-Aspartate <=> N-Acetyl-L-aspartate. Acetyl-CoA + L-Aspartate <=> CoA + N-Acetyl-L-aspartate (R00487, EC 2.3.1.17). Catalysed by aspartate N-acetyltransferase: ASPNAT (128138928).
  L-Aspartate <=> N-Acetyl-L-aspartate. N-Acetyl-L-aspartate + H2O <=> Acetate + L-Aspartate (R00488, EC 3.5.1.15). Catalysed by aspartoacylase: ASPA (128148825).
  D-Aspartate <=> Oxaloacetate. D-Aspartate + H2O + Oxygen <=> Oxaloacetate + Ammonia + Hydrogen peroxide (R00359, EC 1.4.3.1). Catalysed by D-aspartate oxidase: DDO (128139194).
  Acetate <=> Acetyl-CoA. Acetyl-CoA + H2O <=> CoA + Acetate (R00227, EC 3.1.2.1). Catalysed by acetyl-CoA hydrolase: ACOT12 (128136733).
  Acetate <=> Acetyl adenylate. ATP + Acetate <=> Diphosphate + Acetyl adenylate (R00316, EC 6.2.1.1). Catalysed by acetyl-CoA synthetase: 128139790, ACSS2, ACSS1.
  Acetyl adenylate <=> Acetyl-CoA. Acetyl adenylate + CoA <=> AMP + Acetyl-CoA (R00236, EC 6.2.1.1). Catalysed by acetyl-CoA synthetase: 128139790, ACSS2, ACSS1.
  Acetaldehyde <=> Acetate. Acetaldehyde + NAD+ + H2O <=> Acetate + NADH + H+ (R00710, EC 1.2.1.3). Catalysed by aldehyde dehydrogenase (NAD+): ALDH2, 128148729, 128149155; aldehyde dehydrogenase family 9 member A1: ALDH9A1; aldehyde dehydrogenase family 7 member A1: ALDH7A1.
  Pyruvate <=> (R)-Lactate. (R)-Lactate + 2 Ferricytochrome c <=> Pyruvate + 2 Ferrocytochrome c + 2 H+ (R00197, EC 1.1.2.4). Catalysed by D-lactate dehydrogenase (cytochrome): 128146321.
  Acetyl phosphate <=> Acetate. Acetyl phosphate + H2O <=> Acetate + Orthophosphate (R00317, EC 3.6.1.7). Catalysed by acylphosphatase: ACYP2 (128140355).
  Pyruvate <=> Acetyl-CoA. Pyruvate + CoA + NAD+ <=> Acetyl-CoA + CO2 + NADH + H+ (R00209, EC 1.2.1.104). Catalysed by pyruvate dehydrogenase E1 component subunit alpha: PDHA1 (128144871); pyruvate dehydrogenase E1 component subunit beta: PDHB (128136421); dihydrolipoyl dehydrogenase: DLD; pyruvate dehydrogenase E2 component (dihydrolipoyllysine-residue acetyltransferase): DLAT (128141612).
  Pyruvate <=> (S)-Lactate. (S)-Lactate + NAD+ <=> Pyruvate + NADH + H+ (R00703, EC 1.1.1.27). Catalysed by L-lactate dehydrogenase: LDHB (128142626), 128152351.
  Pyruvate <=> L-Cysteine. L-Cysteine + H2O <=> Hydrogen sulfide + Pyruvate + Ammonia (R00782, EC 4.4.1.1, 4.4.1.13). Catalysed by kynurenine---oxoglutarate transaminase / cysteine-S-conjugate beta-lyase / glutamine---phenylpyruvate transaminase: KYAT3; cystathionine gamma-lyase: CTH.
  L-Cystine <=> Thiocysteine. L-Cystine + H2O <=> Pyruvate + Ammonia + Thiocysteine (R02408, EC 4.4.1.1, 4.4.1.13). Catalysed by kynurenine---oxoglutarate transaminase / cysteine-S-conjugate beta-lyase / glutamine---phenylpyruvate transaminase: KYAT3; cystathionine gamma-lyase: CTH.
  L-Cysteate <=> 3-Sulfopyruvate. L-Cysteate + 2-Oxoglutarate <=> 3-Sulfopyruvate + L-Glutamate (R02433, EC 2.6.1.1). Catalysed by aspartate aminotransferase, cytoplasmic: GOT1; aspartate aminotransferase, mitochondrial: GOT2.
  Pyruvate <=> Mercaptopyruvate. Mercaptopyruvate + Thioredoxin <=> Hydrogen sulfide + Pyruvate + Thioredoxin disulfide (R03105, EC 2.8.1.2). Catalysed by thiosulfate/3-mercaptopyruvate sulfurtransferase: MPST (128142789), TST (128142790).
  Mercaptopyruvate <=> L-Cysteine. L-Cysteine + 2-Oxoglutarate <=> Mercaptopyruvate + L-Glutamate (R00895, EC 2.6.1.3). Catalysed by cysteine transaminase: CISD1 (128147385).
  3-Sulfinylpyruvate <=> 3-Sulfino-L-alanine. 3-Sulfino-L-alanine + 2-Oxoglutarate <=> 3-Sulfinylpyruvate + L-Glutamate (R02619, EC 2.6.1.1). Catalysed by aspartate aminotransferase, cytoplasmic: GOT1; aspartate aminotransferase, mitochondrial: GOT2.
  3-Sulfino-L-alanine <=> L-Cysteine. L-Cysteine + Oxygen <=> 3-Sulfino-L-alanine (R00893, EC 1.13.11.20). Catalysed by cysteine dioxygenase: CDO1 (128137358).
  L-Cysteine + [Enzyme]-cysteine <=> [Enzyme]-S-sulfanylcysteine. [Enzyme]-cysteine + L-Cysteine <=> [Enzyme]-S-sulfanylcysteine + L-Alanine (R07460, EC 2.8.1.7). Catalysed by cysteine desulfurase: NFS1 (128143963).
  3-Sulfino-L-alanine <=> Hypotaurine. 3-Sulfino-L-alanine <=> Hypotaurine + CO2 (R02466, EC 4.1.1.15, 4.1.1.29). Catalysed by glutamate decarboxylase: GAD1, GAD2; sulfinoalanine decarboxylase / aspartate 1-decarboxylase: GADL1.
  Taurine <=> L-Cysteate. L-Cysteate <=> Taurine + CO2 (R01682, EC 4.1.1.15, 4.1.1.29). Catalysed by glutamate decarboxylase: GAD1, GAD2; sulfinoalanine decarboxylase / aspartate 1-decarboxylase: GADL1.
  Mercaptopyruvate <=> L-Cysteine. L-Cysteine + 2-Oxoglutarate <=> Mercaptopyruvate + Glutamate (R00896, EC 2.6.1.1). Catalysed by aspartate aminotransferase, cytoplasmic: GOT1; aspartate aminotransferase, mitochondrial: GOT2.
  Phosphoenolpyruvate <=> Pyruvate. Nucleoside triphosphate + Pyruvate <=> NDP + Phosphoenolpyruvate (R02320, EC 2.7.1.40). Catalysed by pyruvate kinase: PKM.
  Oxaloacetate <=> L-Aspartate. L-Aspartate + H2O + Oxygen <=> Oxaloacetate + Ammonia + Hydrogen peroxide (R00357, EC 1.4.3.2). Catalysed by L-amino-acid oxidase: IL4I1.
  2-Oxoglutarate <=> Succinyl-CoA. 2-Oxoglutarate + CoA + NAD+ <=> Succinyl-CoA + CO2 + NADH + H+ (R08549, EC 1.2.1.105). Catalysed by 2-oxoglutarate dehydrogenase E1 component: OGDHL, OGDH; dihydrolipoyl dehydrogenase: DLD; 2-oxoglutarate dehydrogenase E2 component (dihydrolipoamide succinyltransferase): DLST.
  D-Glutamate <=> D-Glutamine. D-Glutamine + H2O <=> D-Glutamate + Ammonia (R01579, EC 3.5.1.2). Catalysed by glutaminase: GLS.
  D-Glutamate <=> 5-Oxo-D-proline. D-Glutamate <=> 5-Oxo-D-proline + H2O (R01583, EC 4.2.1.48). Catalysed by D-glutamate cyclase: DGLUCY (128140186).
  trans,trans-Farnesyl diphosphate <=> Squalene. 2 trans,trans-Farnesyl diphosphate + NADPH + H+ <=> Squalene + 2 Diphosphate + NADP+ (R06223, EC 2.5.1.21). Catalysed by farnesyl-diphosphate farnesyltransferase: FDFT1.
  Lanosterol <=> 4,4-Dimethyl-5alpha-cholesta-8,14,24-trien-3beta-ol. Lanosterol + 6 Reduced ferredoxin + 6 H+ + 3 Oxygen <=> 4,4-Dimethyl-5alpha-cholesta-8,14,24-trien-3beta-ol + Formate + 6 Oxidized ferredoxin + 4 H2O (R12323, EC 1.14.15.36). Catalysed by sterol 14alpha-demethylase: 128148567.
  Zymosterol <=> 5alpha-Cholesta-7,24-dien-3beta-ol (R04804, EC 5.3.3.5). Catalysed by cholestenol Delta-isomerase: EBP.
  Desmosterol <=> Cholesterol. Cholesterol + NADP+ <=> Desmosterol + H+ + NADPH (R01457, EC 1.3.1.72). Catalysed by Delta24-sterol reductase: DHCR24.
  7-Dehydrodesmosterol <=> 7-Dehydrocholesterol. 7-Dehydrodesmosterol + NADPH + H+ <=> 7-Dehydrocholesterol + NADP+ (R07507, EC 1.3.1.72). Catalysed by Delta24-sterol reductase: DHCR24.
  Lathosterol <=> 5alpha-Cholesta-7,24-dien-3beta-ol. Lathosterol + NADP+ <=> 5alpha-Cholesta-7,24-dien-3beta-ol + NADPH + H+ (R05703, EC 1.3.1.72). Catalysed by Delta24-sterol reductase: DHCR24.
  2-Methylpropanoyl-CoA <=> 2-Methylprop-2-enoyl-CoA. 2-Methylpropanoyl-CoA + Acceptor <=> 2-Methylprop-2-enoyl-CoA + Reduced acceptor (R02661, EC 1.3.8.1, 1.3.8.5, 1.3.8.7, 1.3.99.-). Catalysed by butyryl-CoA dehydrogenase: ACADS; acyl-CoA dehydrogenase: ACADM; short-chain 2-methylacyl-CoA dehydrogenase: ACADSB; isobutyryl-CoA dehydrogenase: ACAD8 (128141553).
  2-Methylprop-2-enoyl-CoA <=> (S)-3-Hydroxyisobutyryl-CoA. 2-Methylprop-2-enoyl-CoA + H2O <=> (S)-3-Hydroxyisobutyryl-CoA (R04224, EC 4.2.1.17). Catalysed by enoyl-CoA hydratase: ECHS1; enoyl-CoA hydratase / 3-hydroxyacyl-CoA dehydrogenase / 3,2-trans-enoyl-CoA isomerase: EHHADH; enoyl-CoA hydratase / long-chain 3-hydroxyacyl-CoA dehydrogenase: HADHA.
  (S)-3-Hydroxyisobutyryl-CoA <=> (S)-3-Hydroxyisobutyrate. (S)-3-Hydroxyisobutyryl-CoA + H2O <=> CoA + (S)-3-Hydroxyisobutyrate (R05064, EC 3.1.2.4). Catalysed by 3-hydroxyisobutyryl-CoA hydrolase: HIBCH.
  (S)-3-Hydroxyisobutyrate <=> (S)-Methylmalonate semialdehyde. (S)-3-Hydroxyisobutyrate + NAD+ <=> (S)-Methylmalonate semialdehyde + NADH + H+ (R05066, EC 1.1.1.31). Catalysed by 3-hydroxyisobutyrate dehydrogenase: HIBADH (128147114).
  (S)-Methylmalonate semialdehyde <=> Propanoyl-CoA. (S)-Methylmalonate semialdehyde + CoA + NAD+ <=> Propanoyl-CoA + CO2 + NADH + H+ (R00935, EC 1.2.1.27). Catalysed by malonate-semialdehyde dehydrogenase (acetylating) / methylmalonate-semialdehyde dehydrogenase: ALDH6A1.
  (S)-Methylmalonate semialdehyde <=> Methylmalonate. (S)-Methylmalonate semialdehyde + NAD+ + H2O <=> Methylmalonate + NADH + H+ (R03869, EC 1.2.1.3). Catalysed by aldehyde dehydrogenase (NAD+): ALDH2, 128148729, 128149155; aldehyde dehydrogenase family 9 member A1: ALDH9A1; aldehyde dehydrogenase family 7 member A1: ALDH7A1.
  (S)-Methylmalonate semialdehyde <=> Methylmalonate. Methylmalonate + Hydrogen peroxide <=> (S)-Methylmalonate semialdehyde + Oxygen + H2O (R03871, EC 1.2.3.1). Catalysed by aldehyde oxidase: AOX1.
  (S)-Methylmalonate semialdehyde <=> L-3-Aminoisobutanoate. L-3-Aminoisobutanoate + 2-Oxoglutarate <=> (S)-Methylmalonate semialdehyde + L-Glutamate (R04188, EC 2.6.1.22). Catalysed by 4-aminobutyrate aminotransferase / (S)-3-amino-2-methylpropionate transaminase: ABAT.
  2-Methylpropanoyl-CoA <=> [Dihydrolipoyllysine-residue (2-methylpropanoyl)transferase] S-(2-methylpropanoyl)dihydrolipoyllysine. 2-Methylpropanoyl-CoA + Enzyme N6-(dihydrolipoyl)lysine <=> CoA + [Dihydrolipoyllysine-residue (2-methylpropanoyl)transferase] S-(2-methylpropanoyl)dihydrolipoyllysine (R02662, EC 2.3.1.168). Catalysed by 2-oxoisovalerate dehydrogenase E2 component (dihydrolipoyl transacylase): DBT.
  (9Z,12Z,15Z)-Octadecatrienoic acid <=> Phosphatidylcholine. Phosphatidylcholine + H2O <=> 1-Acyl-sn-glycero-3-phosphocholine + (9Z,12Z,15Z)-Octadecatrienoic acid (R07859, EC 3.1.1.4). Catalysed by secretory phospholipase A2: PLA2G10 (128134688), PLA2G12A (128135602), 128143747, 128144109, 128144514, 128144912, PLA2G1B (128145659), PLA2G3 (128145879), PLA2G12B (128147491), PROCA1 (128149202); phospholipase B1, membrane-associated: PLB1 (128150448); cytosolic phospholipase A2: 128139585, 128139587, 128139588; calcium-independent phospholipase A2: PLA2G6 (128143005).
  Phosphatidylcholine <=> Phosphatidate. Phosphatidylcholine + H2O <=> Phosphatidate + Choline (R01310, EC 3.1.4.4). Catalysed by phospholipase D1/2: PLD1 (128148875); phospholipase D3/4: PLD3 (128137350), PLD4 (128140029).
  Phosphatidylcholine <=> Phosphatidylserine. Phosphatidylcholine + L-Serine <=> Phosphatidylserine + Choline (R07377). Catalysed by phosphatidylserine synthase 1: PTDSS1 (128142518).
  L-Phenylalanine <=> Phenylpyruvate. L-Phenylalanine + H2O + Oxygen <=> Phenylpyruvate + Ammonia + Hydrogen peroxide (R00689, EC 1.4.3.2). Catalysed by L-amino-acid oxidase: IL4I1.
  3-Fumarylpyruvate <=> Fumarate + Pyruvate. 3-Fumarylpyruvate + H2O <=> Fumarate + Pyruvate (R01085, EC 3.7.1.5). Catalysed by acylpyruvate hydrolase: FAHD1 (128134607).
  Gentisate aldehyde <=> 2,5-Dihydroxybenzoate. 2,5-Dihydroxybenzoate + Hydrogen peroxide <=> Gentisate aldehyde + Oxygen + H2O (R02657, EC 1.2.3.1). Catalysed by aldehyde oxidase: AOX1.
  L-Phenylalanine <=> Phenethylamine. L-Phenylalanine <=> Phenethylamine + CO2 (R00699, EC 4.1.1.28). Catalysed by aromatic-L-amino-acid/L-tryptophan decarboxylase: DDC.
  L-Phenylalanine <=> L-Tyrosine. Tetrahydrobiopterin + L-Phenylalanine + Oxygen <=> Dihydrobiopterin + L-Tyrosine + H2O (R01795, EC 1.14.16.1). Catalysed by phenylalanine-4-hydroxylase: PAH (128143152).
  L-Tyrosine + 3,4-Dihydroxy-L-phenylalanine <=> Dopaquinone. 3,4-Dihydroxy-L-phenylalanine + L-Tyrosine + Oxygen <=> Dopaquinone + 3,4-Dihydroxy-L-phenylalanine + H2O (R02078, EC 1.14.18.1). Catalysed by tyrosinase: TYR.
  Mandelonitrile <=> Prunasin. Prunasin + H2O <=> Mandelonitrile + D-Glucose (R02558, EC 3.2.1.21). Catalysed by beta-glucosidase: 128153003; beta-glucosidase: 128139082.
  Prunasin <=> Amygdalin. Prunasin + D-Glucose <=> Amygdalin + H2O (R02985, EC 3.2.1.21). Catalysed by beta-glucosidase: 128153003; beta-glucosidase: 128139082.
  Quercetin <=> Isoquercitrin. Isoquercitrin + H2O <=> Quercetin + beta-D-Glucose (R13065, EC 3.2.1.21). Catalysed by beta-glucosidase: 128153003; beta-glucosidase: 128139082.
  4-Coumaryl alcohol <=> p-Hydroxyphenyl lignin (R04007, EC 1.11.1.7). Catalysed by peroxiredoxin 6: PRDX6 (128147704).
  Coniferyl alcohol <=> Guaiacyl lignin (R02596, EC 1.11.1.7). Catalysed by peroxiredoxin 6: PRDX6.
  Sinapyl alcohol <=> Syringyl lignin (R03919, EC 1.11.1.7). Catalysed by peroxiredoxin 6: PRDX6.
  cis-Aconitate <=> Itaconate. cis-Aconitate <=> Itaconate + CO2 (R02243, EC 4.1.1.6). Catalysed by aconitate decarboxylase: ACOD1 (128141326).
  Citrate <=> beta-Citryl-L-glutamate. ATP + Citrate + L-Glutamate <=> ADP + Orthophosphate + beta-Citryl-L-glutamate (R10677, EC 6.3.1.17). Catalysed by beta-citrylglutamate/N-acetylaspartylglutamate synthase: RIMKLB (128143163).
  3-Phospho-D-glyceroyl phosphate <=> 2,3-Bisphospho-D-glycerate (R01662, EC 5.4.2.4). Catalysed by bisphosphoglycerate/phosphoglycerate mutase: BPGM.
  2,3-Bisphospho-D-glycerate <=> 3-Phospho-D-glycerate. 2,3-Bisphospho-D-glycerate + Protein histidine <=> 3-Phospho-D-glycerate + Protein N(tau)-phospho-L-histidine (R01516, EC 5.4.2.11). Catalysed by bisphosphoglycerate/phosphoglycerate mutase: BPGM.
  2,3-Bisphospho-D-glycerate <=> 2-Phospho-D-glycerate. 2,3-Bisphospho-D-glycerate + H2O <=> 2-Phospho-D-glycerate + Orthophosphate (R09532, EC 3.1.3.80). Catalysed by multiple inositol-polyphosphate phosphatase / 2,3-bisphosphoglycerate 3-phosphatase: MINPP1 (128147140).
  D-Ribulose 5-phosphate <=> D-Ribulose. ATP + D-Ribulose <=> ADP + D-Ribulose 5-phosphate (R01526, EC 2.7.1.47). Catalysed by D-ribulokinase: FGGY (128147904).
  GTP <=> GMP. GTP + H2O <=> GMP + Diphosphate (R00426, EC 3.6.1.9). Catalysed by ectonucleotide pyrophosphatase/phosphodiesterase family member 1/3: ENPP3, ENPP1.
  GMP <=> GDP. GDP + H2O <=> GMP + Orthophosphate (R00328, EC 3.6.1.5, 3.6.1.6). Catalysed by apyrase: ENTPD3, ENTPD1, ENTPD8, 128154741, 128154790; ectonucleoside triphosphate diphosphohydrolase 5/6: ENTPD5 (128139789), ENTPD6 (128150179); soluble calcium-activated nucleotidase 1: CANT1 (128150867); ectonucleoside triphosphate diphosphohydrolase 4: ENTPD4 (128150096).
  GDP <=> GTP. GTP + H2O <=> GDP + Orthophosphate (R00335, EC 3.6.1.5). Catalysed by apyrase: ENTPD3, ENTPD1, ENTPD8, 128154741, 128154790.
  Guanosine 3'-diphosphate 5'-triphosphate <=> Guanosine 3',5'-bis(diphosphate). Guanosine 3'-diphosphate 5'-triphosphate + H2O <=> Guanosine 3',5'-bis(diphosphate) + Orthophosphate (R03409, EC 3.6.1.11). Catalysed by exopolyphosphatase: PRUNE1 (128146041).
  Guanosine 3',5'-bis(diphosphate) <=> GDP. Guanosine 3',5'-bis(diphosphate) + H2O <=> GDP + Diphosphate (R00336, EC 3.1.7.2). Catalysed by guanosine-3',5'-bis(diphosphate) 3'-pyrophosphohydrolase: HDDC3 (128151309).
  GDP <=> GTP. GTP + Pyruvate <=> GDP + Phosphoenolpyruvate (R00430, EC 2.7.1.40). Catalysed by pyruvate kinase: PKM.
  GTP <=> 3',5'-Cyclic GMP. GTP <=> 3',5'-Cyclic GMP + Diphosphate (R00434, EC 4.6.1.1, 4.6.1.2). Catalysed by adenylate cyclase 1: ADCY1 (128144828); adenylate cyclase 2: ADCY2 (128139522); adenylate cyclase 3: ADCY3 (128151658); adenylate cyclase 5: ADCY5 (128143681); adenylate cyclase 6: ADCY6 (128152015); adenylate cyclase 7: ADCY7 (128145407); adenylate cyclase 8: ADCY8 (128142215); adenylate cyclase 9: ADCY9 (128134865); guanylate cyclase soluble subunit alpha: GUCY1A1 (128137163), GUCY1A2 (128153356); guanylate cyclase soluble subunit beta: GUCY1B1 (128137182), 128149297; heat-stable enterotoxin receptor: GUCY2C (128135665); guanylate cyclase 2F: GUCY2F (128153279); atrial natriuretic peptide receptor 1: NPR1 (128146329); atrial natriuretic peptide receptor 2: 128137353, NPR2 (128137458).
  3',5'-Cyclic GMP <=> GMP. 3',5'-Cyclic GMP + H2O <=> GMP (R01234, EC 3.1.4.17, 3.1.4.35). Catalysed by cGMP-inhibited 3',5'-cyclic phosphodiesterase B: PDE3B (128152385); dual 3',5'-cyclic-AMP and -GMP phosphodiesterase 11: PDE11A (128144024); calcium/calmodulin-dependent 3',5'-cyclic nucleotide phosphodiesterase: PDE1A (128143728), PDE1C (128145902), PDE1B (128152075); rod cGMP-specific 3',5'-cyclic phosphodiesterase subunit beta: PDE6B (128137436); cone cGMP-specific 3',5'-cyclic phosphodiesterase subunit alpha': PDE6C (128147392); retinal rod rhodopsin-sensitive cGMP 3',5'-cyclic phosphodiesterase subunit delta: PDE6D (128149020); retinal rod rhodopsin-sensitive cGMP 3',5'-cyclic phosphodiesterase subunit gamma: PDE6G (128151056); retinal cone rhodopsin-sensitive cGMP 3',5'-cyclic phosphodiesterase subunit gamma: PDE6H (128135628); high affinity cGMP-specific 3',5'-cyclic phosphodiesterase 9: PDE9A (128144983); cGMP-specific 3',5'-cyclic phosphodiesterase: PDE5A (128154100); cGMP-dependent 3',5'-cyclic phosphodiesterase: PDE2A (128153371); cAMP and cAMP-inhibited cGMP 3',5'-cyclic phosphodiesterase 10: PDE10A (128140665); cGMP-inhibited 3',5'-cyclic phosphodiesterase A: PDE3A (128143049).
  Guanine <=> GMP. GMP + Diphosphate <=> Guanine + 5-Phospho-alpha-D-ribose 1-diphosphate (R01229, EC 2.4.2.8). Catalysed by hypoxanthine phosphoribosyltransferase: 128145741, HPRT1 (128154015).
  Xanthine <=> Xanthosine 5'-phosphate. Xanthosine 5'-phosphate + Diphosphate <=> Xanthine + 5-Phospho-alpha-D-ribose 1-diphosphate (R02142, EC 2.4.2.8). Catalysed by hypoxanthine phosphoribosyltransferase: 128145741, HPRT1.
  Xanthosine 5'-phosphate <=> Xanthosine. Xanthosine 5'-phosphate + H2O <=> Xanthosine + Orthophosphate (R02719, EC 3.1.3.5). Catalysed by 5'-nucleotidase: NT5M, NT5C2, 128150222, NT5C, NT5C1B, NT5C1A, 128152973; 5'-nucleotidase: NT5E.
  Xanthosine <=> Xanthine. Xanthosine + Orthophosphate <=> Xanthine + alpha-D-Ribose 1-phosphate (R02297, EC 2.4.2.1). Catalysed by purine-nucleoside phosphorylase: PNP, 128146326.
  1,7-Dimethylxanthine <=> 1,7-Dimethyluric acid. 1,7-Dimethylxanthine + Oxygen + H2O <=> 1,7-Dimethyluric acid + Hydrogen peroxide (R07977, EC 1.17.3.2). Catalysed by xanthine dehydrogenase/oxidase: XDH.
  dGTP <=> dGMP. dGTP + H2O <=> dGMP + Diphosphate (R01855, EC 3.6.1.-). Catalysed by XTP/dITP diphosphohydrolase: ITPA (128148230).
